Cardiolipin Biosynthesis CL(i-12:0/i-13:0/a-17:0/i-20:0)[rac] (SMP0382262)

Organism: Homo sapiens
Category: Metabolite Pathway / Metabolic

Description
Cardiolipin (CL) is an important component of the inner mitochondrial membrane where it constitutes about 20% of the total lipid composition. It is essential for the optimal function of numerous enzymes that are involved in mitochondrial energy metabolism (Wikipedia). Cardiolipin biosynthesis occurs mainly in the mitochondria, but there also exists an alternative synthesis route for CDP-diacylglycerol that takes place in the endoplasmic reticulum. This second route may supplement this pathway. All membrane-localized enzymes are coloured dark green in the image. First, dihydroxyacetone phosphate (or glycerone phosphate) from glycolysis is used by the cytosolic enzyme glycerol-3-phosphate dehydrogenase [NAD(+)] to synthesize sn-glycerol 3-phosphate. Second, the mitochondrial outer membrane enzyme glycerol-3-phosphate acyltransferase esterifies an acyl-group to the sn-1 position of sn-glycerol 3-phosphate to form 1-acyl-sn-glycerol 3-phosphate (lysophosphatidic acid or LPA). Third, the enzyme 1-acyl-sn-glycerol-3-phosphate acyltransferase converts LPA into phosphatidic acid (PA or 1,2-diacyl-sn-glycerol 3-phosphate) by esterifying an acyl-group to the sn-2 position of the glycerol backbone. PA is then transferred to the inner mitochondrial membrane to continue cardiolipin synthesis. Fourth, magnesium-dependent phosphatidate cytidylyltransferase catalyzes the conversion of PA into CDP-diacylglycerol. Fifth, CDP-diacylglycerol--glycerol-3-phosphate 3-phosphatidyltransferase synthesizes phosphatidylglycerophosphate (PGP). Sixth, phosphatidylglycerophosphatase and protein-tyrosine phosphatase dephosphorylates PGP to form phosphatidylglycerol (PG). Last, cardiolipin synthase catalyzes the synthesis of cardiolipin by transferring a phosphatidyl group from a second CDP-diacylglycerol to PG. It requires a divalent metal cation cofactor.

References
PMID 16678169, PMID 21173190, PMID 22409430, PMID 16460752, PMID 24549054, PMID 7772607, PMID 14702039, PMID 17974005